# Biosynthesis of cofactors - Pseudomonas sp. Y39-6 (part 2 of 2)
KEGG pathway psyq01240
Organism: Pseudomonas sp. Y39-6 (Prokaryotes > Bacteria > other Gammaproteobacteria > Pseudomonas)
Derived from the reference map by orthology, which does not show that the pathway is active here.

[Cobalamin biosynthesis, anaerobic, uroporphyrinogen III => sirohydrochlorin => cobyrinate a,c-diamide (module M00924, partly present)]
9) Cobalt-precorrin 6 => Cobalt-dihydro-precorrin 6. Cobalt-precorrin 6 + NADH + H+ <=> Cobalt-dihydro-precorrin 6 + NAD+ (R05812, EC 1.3.1.106). Catalysed by precorrin-6A/cobalt-precorrin-6A reductase: HXW90_02940.
10) Cobalt-dihydro-precorrin 6 => Cobalt-precorrin 7. Cobalt-dihydro-precorrin 6 + S-Adenosyl-L-methionine <=> Cobalt-precorrin 7 + S-Adenosyl-L-homocysteine + CO2 (R07774, EC 2.1.1.196). Catalysed by precorrin-6B C5,15-methyltransferase / cobalt-precorrin-6B C5,C15-methyltransferase: cbiE.
11) Cobalt-precorrin 7 => Cobalt-precorrin 8. Cobalt-precorrin 7 + S-Adenosyl-L-methionine <=> Cobalt-precorrin 8 + S-Adenosyl-L-homocysteine (R07775, EC 2.1.1.289). Catalysed by precorrin-6B C5,15-methyltransferase / cobalt-precorrin-6B C5,C15-methyltransferase: cbiE.
12) Cobalt-precorrin 8 <=> Cobyrinate (R05814, EC 5.4.99.60). Catalysed by precorrin-8X/cobalt-precorrin-8 methylmutase: HXW90_02955.
13) Cobyrinate => Cob(II)yrinate a,c diamide. Cobyrinate + 2 L-Glutamine + 2 ATP + 2 H2O <=> Cob(II)yrinate a,c diamide + 2 L-Glutamate + 2 ADP + 2 Orthophosphate (R05815, EC 6.3.5.11). Catalysed by cobyrinic acid a,c-diamide synthase: HXW90_22895.

[Heme biosynthesis, plants and bacteria, glutamate => heme (module M00121, partly present)]
1) L-Glutamate => L-Glutamyl-tRNA(Glu). tRNA(Glu) + L-Glutamate + ATP <=> L-Glutamyl-tRNA(Glu) + Diphosphate + AMP (R05578, EC 6.1.1.17). Catalysed by glutamyl-tRNA synthetase: HXW90_21330.
2) L-Glutamyl-tRNA(Glu) => (S)-4-Amino-5-oxopentanoate. L-Glutamyl-tRNA(Glu) + NADPH + H+ <=> (S)-4-Amino-5-oxopentanoate + tRNA(Glu) + NADP+ (R04109, EC 1.2.1.70). Catalysed by glutamyl-tRNA reductase: HXW90_03805.
3) (S)-4-Amino-5-oxopentanoate => 5-Aminolevulinate. 5-Aminolevulinate <=> (S)-4-Amino-5-oxopentanoate (R02272, EC 5.4.3.8). Catalysed by glutamate-1-semialdehyde 2,1-aminomutase: HXW90_14570, hemL (HXW90_27640).
4) 5-Aminolevulinate => Porphobilinogen. 2 5-Aminolevulinate <=> Porphobilinogen + 2 H2O (R00036, EC 4.2.1.24). Catalysed by porphobilinogen synthase: hemB (HXW90_11060), hemB (HXW90_30175).
5) Porphobilinogen => Hydroxymethylbilane. 4 Porphobilinogen + H2O <=> Hydroxymethylbilane + 4 Ammonia (R00084, EC 2.5.1.61). Catalysed by hydroxymethylbilane synthase: hemC (HXW90_30255).
6) Hydroxymethylbilane => Uroporphyrinogen III. Reaction R03165. No gene is listed for this step.
7) Uroporphyrinogen III => Coproporphyrinogen III. Uroporphyrinogen III <=> Coproporphyrinogen III + 4 CO2 (R03197, EC 4.1.1.37). Catalysed by uroporphyrinogen decarboxylase: hemE (HXW90_02070).
8) Coproporphyrinogen III => Protoporphyrinogen IX. Coproporphyrinogen III + Oxygen <=> Protoporphyrinogen IX + 2 CO2 + 2 H2O (R03220, EC 1.3.3.3). Catalysed by coproporphyrinogen III oxidase: hemF (HXW90_00150). Alternatively: Coproporphyrinogen III + 2 S-Adenosyl-L-methionine <=> Protoporphyrinogen IX + 2 CO2 + 2 L-Methionine + 2 5'-Deoxyadenosine (R06895, EC 1.3.98.3). Catalysed by oxygen-independent coproporphyrinogen III oxidase: HXW90_13015, hemN (HXW90_13020), hemN (HXW90_23350).
9) Protoporphyrinogen IX => Protoporphyrin. Protoporphyrinogen IX + 3 Acceptor <=> Protoporphyrin + 3 Reduced acceptor (R12605, EC 1.3.99.-). Catalysed by protoporphyrinogen IX oxidase: hemJ (HXW90_28440).
10) Protoporphyrin => Heme. Protoporphyrin + Fe2+ <=> Heme + 2 H+ (R00310, EC 4.98.1.1). Catalysed by protoporphyrin/coproporphyrin ferrochelatase: hemH (HXW90_03895).

[Riboflavin biosynthesis, plants and bacteria, GTP => riboflavin/FMN/FAD (module M00125, partly present)]
1) GTP => 2,5-Diamino-6-(5-phospho-D-ribosylamino)pyrimidin-4(3H)-one. GTP + 4 H2O <=> Formate + 2,5-Diamino-6-(5-phospho-D-ribosylamino)pyrimidin-4(3H)-one + 2 Orthophosphate (R00425, EC 3.5.4.25). Catalysed by GTP cyclohydrolase II: ribA (HXW90_28030); 3,4-dihydroxy 2-butanone 4-phosphate synthase / GTP cyclohydrolase II: HXW90_12380, ribB (HXW90_28050).
2) 2,5-Diamino-6-(5-phospho-D-ribosylamino)pyrimidin-4(3H)-one => 5-Amino-6-(5'-phosphoribosylamino)uracil. 2,5-Diamino-6-(5-phospho-D-ribosylamino)pyrimidin-4(3H)-one + H2O <=> 5-Amino-6-(5'-phosphoribosylamino)uracil + Ammonia (R03459, EC 3.5.4.26). Catalysed by diaminohydroxyphosphoribosylaminopyrimidine deaminase / 5-amino-6-(5-phosphoribosylamino)uracil reductase: ribD (HXW90_28060).
3) 5-Amino-6-(5'-phosphoribosylamino)uracil => 5-Amino-6-(5'-phospho-D-ribitylamino)uracil. 5-Amino-6-(5'-phospho-D-ribitylamino)uracil + NADP+ <=> 5-Amino-6-(5'-phosphoribosylamino)uracil + NADPH + H+ (R03458, EC 1.1.1.193). Catalysed by diaminohydroxyphosphoribosylaminopyrimidine deaminase / 5-amino-6-(5-phosphoribosylamino)uracil reductase: ribD.
4) 5-Amino-6-(5'-phospho-D-ribitylamino)uracil => 5-Amino-6-(1-D-ribitylamino)uracil. 5-Amino-6-(5'-phospho-D-ribitylamino)uracil + H2O <=> 5-Amino-6-(1-D-ribitylamino)uracil + Orthophosphate (R07280, EC 3.1.3.104). Catalysed by FMN hydrolase / 5-amino-6-(5-phospho-D-ribitylamino)uracil phosphatase: HXW90_30330.
5) New starting compound: D-Ribulose 5-phosphate => L-3,4-Dihydroxybutan-2-one 4-phosphate. D-Ribulose 5-phosphate <=> L-3,4-Dihydroxybutan-2-one 4-phosphate + Formate (R07281, EC 4.1.99.12). Catalysed by 3,4-dihydroxy 2-butanone 4-phosphate synthase / GTP cyclohydrolase II: HXW90_12380, ribB.
6) 5-Amino-6-(1-D-ribitylamino)uracil + L-3,4-Dihydroxybutan-2-one 4-phosphate => 6,7-Dimethyl-8-(D-ribityl)lumazine. 5-Amino-6-(1-D-ribitylamino)uracil + L-3,4-Dihydroxybutan-2-one 4-phosphate <=> 6,7-Dimethyl-8-(D-ribityl)lumazine + 2 H2O + Orthophosphate (R04457, EC 2.5.1.78). Catalysed by 6,7-dimethyl-8-ribityllumazine synthase: HXW90_24315, ribE (HXW90_28045).
7) 6,7-Dimethyl-8-(D-ribityl)lumazine => Riboflavin. 2 6,7-Dimethyl-8-(D-ribityl)lumazine <=> Riboflavin + 5-Amino-6-(1-D-ribitylamino)uracil (R00066, EC 2.5.1.9). Catalysed by riboflavin synthase: HXW90_28055.
8) Riboflavin => FMN. ATP + Riboflavin <=> ADP + FMN (R00549, EC 2.7.1.26). Catalysed by riboflavin kinase / FMN adenylyltransferase: ribF (HXW90_03955).
9) FMN => FAD. ATP + FMN <=> Diphosphate + FAD (R00161, EC 2.7.7.2). Catalysed by riboflavin kinase / FMN adenylyltransferase: ribF.

[Pimeloyl-ACP biosynthesis, BioC-BioH pathway, malonyl-ACP => pimeloyl-ACP (module M00572, partly present)]
1) Malonyl-[acyl-carrier protein] => Malonyl-[acp] methyl ester. S-Adenosyl-L-methionine + Malonyl-[acyl-carrier protein] <=> S-Adenosyl-L-homocysteine + Malonyl-[acp] methyl ester (R09543, EC 2.1.1.197). Catalysed by malonyl-CoA O-methyltransferase: bioC (HXW90_28765).
2) Malonyl-[acp] methyl ester => 3-Ketoglutaryl-[acp] methyl ester. Malonyl-[acp] methyl ester + Malonyl-[acyl-carrier protein] <=> 3-Ketoglutaryl-[acp] methyl ester + CO2 + Acyl-carrier protein (R10115, EC 2.3.1.179, 2.3.1.41). Catalysed by 3-oxoacyl-[acyl-carrier-protein] synthase I: HXW90_02110, fabB (HXW90_09790); 3-oxoacyl-[acyl-carrier-protein] synthase II: HXW90_02095, fabF (HXW90_24015), fabF (HXW90_27115).
3) 3-Ketoglutaryl-[acp] methyl ester => 3-Hydroxyglutaryl-[acp] methyl ester. 3-Ketoglutaryl-[acp] methyl ester + NADPH + H+ <=> 3-Hydroxyglutaryl-[acp] methyl ester + NADP+ (R10116, EC 1.1.1.100). Catalysed by 3-oxoacyl-[acyl-carrier protein] reductase: fabG (HXW90_02100), HXW90_03110, HXW90_14565, HXW90_16860, HXW90_23730, fabG (HXW90_24025), HXW90_27160, HXW90_27210.
4) 3-Hydroxyglutaryl-[acp] methyl ester => Enoylglutaryl-[acp] methyl ester. 3-Hydroxyglutaryl-[acp] methyl ester <=> Enoylglutaryl-[acp] methyl ester + H2O (R10117, EC 4.2.1.59). Catalysed by 3-hydroxyacyl-[acyl-carrier-protein] dehydratase: fabZ (HXW90_07115).
5) Enoylglutaryl-[acp] methyl ester => Glutaryl-[acp] methyl ester. Reaction R10118. No gene is listed for this step.
6) Glutaryl-[acp] methyl ester => 3-Ketopimeloyl-[acp] methyl ester. Glutaryl-[acp] methyl ester + Malonyl-[acyl-carrier protein] <=> 3-Ketopimeloyl-[acp] methyl ester + CO2 + Acyl-carrier protein (R10119, EC 2.3.1.179, 2.3.1.41). Catalysed by 3-oxoacyl-[acyl-carrier-protein] synthase I: HXW90_02110, fabB; 3-oxoacyl-[acyl-carrier-protein] synthase II: HXW90_02095, fabF.
7) 3-Ketopimeloyl-[acp] methyl ester => 3-Hydroxypimeloyl-[acp] methyl ester. 3-Ketopimeloyl-[acp] methyl ester + NADPH + H+ <=> 3-Hydroxypimeloyl-[acp] methyl ester + NADP+ (R10120, EC 1.1.1.100). Catalysed by 3-oxoacyl-[acyl-carrier protein] reductase: fabG, HXW90_03110, HXW90_14565, HXW90_16860, HXW90_23730, HXW90_27160, HXW90_27210.
8) 3-Hydroxypimeloyl-[acp] methyl ester => Enoylpimeloyl-[acp] methyl ester. 3-Hydroxypimeloyl-[acp] methyl ester <=> Enoylpimeloyl-[acp] methyl ester + H2O (R10121, EC 4.2.1.59). Catalysed by 3-hydroxyacyl-[acyl-carrier-protein] dehydratase: fabZ.
9) Enoylpimeloyl-[acp] methyl ester => Pimeloyl-[acyl-carrier protein] methyl ester. Reaction R10122. No gene is listed for this step.
10) Pimeloyl-[acyl-carrier protein] methyl ester => Pimeloyl-[acyl-carrier protein]. Pimeloyl-[acyl-carrier protein] methyl ester + H2O <=> Pimeloyl-[acyl-carrier protein] + Methanol (R09725, EC 3.1.1.85). Catalysed by pimeloyl-[acyl-carrier protein] methyl ester esterase: HXW90_28770.

[Thiamine biosynthesis, prokaryotes, AIR (+ DXP/glycine) => TMP/TPP (module M00895, partly present)]
1) Sulfur-carrier protein => Adenylyl-[sulfur-carrier protein]. Reaction R07459. No gene is listed for this step.
2) Adenylyl-[sulfur-carrier protein] => Thiocarboxy-[sulfur-carrier protein]. [Enzyme]-S-sulfanylcysteine + Adenylyl-[sulfur-carrier protein] + Reduced acceptor <=> AMP + Thiocarboxy-[sulfur-carrier protein] + [Enzyme]-cysteine + Acceptor (R07461, EC 2.8.1.4). Catalysed by tRNA uracil 4-sulfurtransferase: thiI (HXW90_01700).
3) New starting compound: Glycine => Iminoglycine. Glycine + Oxygen <=> Iminoglycine + Hydrogen peroxide (R07463, EC 1.4.3.19). Catalysed by glycine oxidase: thiO (HXW90_04005).
4) 1-Deoxy-D-xylulose 5-phosphate + Iminoglycine + Thiocarboxy-[sulfur-carrier protein] => 2-[(2R,5Z)-2-Carboxy-4-methylthiazol-5(2H)-ylidene]ethyl phosphate. 1-Deoxy-D-xylulose 5-phosphate + Iminoglycine + Thiocarboxy-[sulfur-carrier protein] <=> 2-[(2R,5Z)-2-Carboxy-4-methylthiazol-5(2H)-ylidene]ethyl phosphate + Sulfur-carrier protein + 2 H2O (R10247, EC 2.8.1.10). Catalysed by thiazole synthase: HXW90_29515.
5) 2-[(2R,5Z)-2-Carboxy-4-methylthiazol-5(2H)-ylidene]ethyl phosphate => 2-(2-Carboxy-4-methylthiazol-5-yl)ethyl phosphate. Reaction R09977. No gene is listed for this step.
6) New starting compound: Aminoimidazole ribotide => 4-Amino-2-methyl-5-(phosphooxymethyl)pyrimidine. Aminoimidazole ribotide + S-Adenosyl-L-methionine <=> 4-Amino-2-methyl-5-(phosphooxymethyl)pyrimidine + 5'-Deoxyadenosine + L-Methionine + Formate + CO (R03472, EC 4.1.99.17). Catalysed by phosphomethylpyrimidine synthase: thiC (HXW90_02420).
7) 4-Amino-2-methyl-5-(phosphooxymethyl)pyrimidine => 4-Amino-5-hydroxymethyl-2-methylpyrimidine diphosphate. ATP + 4-Amino-2-methyl-5-(phosphooxymethyl)pyrimidine <=> ADP + 4-Amino-5-hydroxymethyl-2-methylpyrimidine diphosphate (R04509, EC 2.7.4.7). Catalysed by hydroxymethylpyrimidine/phosphomethylpyrimidine kinase: HXW90_27630.
8) 4-Amino-5-hydroxymethyl-2-methylpyrimidine diphosphate + 2-(2-Carboxy-4-methylthiazol-5-yl)ethyl phosphate => Thiamin monophosphate. 4-Amino-5-hydroxymethyl-2-methylpyrimidine diphosphate + 2-(2-Carboxy-4-methylthiazol-5-yl)ethyl phosphate <=> Thiamin monophosphate + Diphosphate + CO2 (R10712, EC 2.5.1.3). Catalysed by thiamine-phosphate pyrophosphorylase: HXW90_27635.
9) Thiamin monophosphate => Thiamin diphosphate. ATP + Thiamin monophosphate <=> ADP + Thiamin diphosphate (R00617, EC 2.7.4.16). Catalysed by thiamine-monophosphate kinase: thiL (HXW90_28035).

[De novo pyrimidine biosynthesis, glutamine (+ PRPP) => UMP (module M00051, partly present)]
1) L-Glutamine => Carbamoyl phosphate. 2 ATP + L-Glutamine + HCO3- + H2O <=> 2 ADP + Orthophosphate + L-Glutamate + Carbamoyl phosphate (R00575, EC 6.3.5.5). Catalysed by carbamoyl-phosphate synthase large subunit: carB (HXW90_26865); carbamoyl-phosphate synthase small subunit: carA (HXW90_26870).
2) Carbamoyl phosphate => N-Carbamoyl-L-aspartate. Carbamoyl phosphate + L-Aspartate <=> Orthophosphate + N-Carbamoyl-L-aspartate (R01397, EC 2.1.3.2). Catalysed by aspartate carbamoyltransferase catalytic subunit: HXW90_29440.
3) N-Carbamoyl-L-aspartate => (S)-Dihydroorotate. (S)-Dihydroorotate + H2O <=> N-Carbamoyl-L-aspartate (R01993, EC 3.5.2.3). Catalysed by dihydroorotase: pyrC (HXW90_06470), HXW90_29445, HXW90_31155.
4) (S)-Dihydroorotate => Orotate. (S)-Dihydroorotate + Quinone <=> Orotate + Hydroquinone (R01868, EC 1.3.5.2). Catalysed by dihydroorotate dehydrogenase: HXW90_23515.
5) Orotate + 5-Phospho-alpha-D-ribose 1-diphosphate => Orotidine 5'-phosphate. Orotidine 5'-phosphate + Diphosphate <=> Orotate + 5-Phospho-alpha-D-ribose 1-diphosphate (R01870, EC 2.4.2.10). Catalysed by orotate phosphoribosyltransferase: pyrE (HXW90_30570).
6) Orotidine 5'-phosphate => UMP. Orotidine 5'-phosphate <=> UMP + CO2 (R00965, EC 4.1.1.23). Catalysed by orotidine-5'-phosphate decarboxylase: pyrF (HXW90_09870).

[NAD biosynthesis, tryptophan => quinolinate => NAD (module M00912, partly present)]
1) L-Tryptophan => L-Formylkynurenine. L-Tryptophan + Oxygen <=> L-Formylkynurenine (R00678, EC 1.13.11.11). Catalysed by tryptophan 2,3-dioxygenase: kynA (HXW90_26505).
2) L-Formylkynurenine => L-Kynurenine. L-Formylkynurenine + H2O <=> Formate + L-Kynurenine (R01959, EC 3.5.1.9). Catalysed by arylformamidase: kynB (HXW90_26510).
3) L-Kynurenine => 3-Hydroxy-L-kynurenine. Reaction R01960. No gene is listed for this step.
4) 3-Hydroxy-L-kynurenine => 3-Hydroxyanthranilate. 3-Hydroxy-L-kynurenine + H2O <=> 3-Hydroxyanthranilate + L-Alanine (R02668, EC 3.7.1.3). Catalysed by kynureninase: kynU (HXW90_26450).
5) 3-Hydroxyanthranilate => 2-Amino-3-carboxymuconate semialdehyde. Reaction R02665. No gene is listed for this step.
6) 2-Amino-3-carboxymuconate semialdehyde => Quinolinate. Quinolinate + H2O <=> 2-Amino-3-carboxymuconate semialdehyde (R04293). Non-enzymatic.
7) Quinolinate => Nicotinate D-ribonucleotide. Reaction R03348 (HXW90_04595), as in step 3 of module M00115.
8) Nicotinate D-ribonucleotide => Deamino-NAD+. Reaction R03005 (nadD), as in step 4 of module M00115.
9) Deamino-NAD+ => NAD+. Reaction R00189 (nadE), as in step 5 of module M00115.

[Pantothenate biosynthesis, valine/L-aspartate => pantothenate (module M00119, partly present)]
1) L-Valine <=> 3-Methyl-2-oxobutanoic acid. L-Valine + 2-Oxoglutarate <=> 3-Methyl-2-oxobutanoic acid + L-Glutamate (R01214, EC 2.6.1.42). Catalysed by branched-chain amino acid aminotransferase: HXW90_19730.
2) 3-Methyl-2-oxobutanoic acid => 2-Dehydropantoate. 5,10-Methylenetetrahydrofolate + 3-Methyl-2-oxobutanoic acid + H2O <=> Tetrahydrofolate + 2-Dehydropantoate (R01226, EC 2.1.2.11). Catalysed by 3-methyl-2-oxobutanoate hydroxymethyltransferase: panB (HXW90_26735).
3) 2-Dehydropantoate => (R)-Pantoate. (R)-Pantoate + NADP+ <=> 2-Dehydropantoate + NADPH + H+ (R02472, EC 1.1.1.169). Catalysed by 2-dehydropantoate 2-reductase: HXW90_09255, HXW90_25090.
4) New starting compound: L-Aspartate => beta-Alanine. Reaction R00489. No gene is listed for this step.
5) (R)-Pantoate + beta-Alanine => Pantothenate. ATP + (R)-Pantoate + beta-Alanine <=> AMP + Diphosphate + Pantothenate (R02473, EC 6.3.2.1). Catalysed by pantoate--beta-alanine ligase: HXW90_26740.

[C1-unit interconversion, prokaryotes (module M00140, partly present)]
1) Tetrahydrofolate => 5,10-Methylenetetrahydrofolate. 5,10-Methylenetetrahydrofolate + Glycine + H2O <=> Tetrahydrofolate + L-Serine (R00945, EC 2.1.2.1). Catalysed by glycine hydroxymethyltransferase: HXW90_27350, HXW90_28940, HXW90_30405.
2) 5,10-Methylenetetrahydrofolate <=> 5,10-Methenyltetrahydrofolate. 5,10-Methylenetetrahydrofolate + NADP+ <=> 5,10-Methenyltetrahydrofolate + NADPH (R01220, EC 1.5.1.5). Catalysed by methylenetetrahydrofolate dehydrogenase (NADP+) / methenyltetrahydrofolate cyclohydrolase: folD (HXW90_12260), folD (HXW90_12300), folD (HXW90_19410).
3) 5,10-Methenyltetrahydrofolate <=> 10-Formyltetrahydrofolate. 5,10-Methenyltetrahydrofolate + H2O <=> 10-Formyltetrahydrofolate + H+ (R01655, EC 3.5.4.9). Catalysed by methylenetetrahydrofolate dehydrogenase (NADP+) / methenyltetrahydrofolate cyclohydrolase: folD.
4) 10-Formyltetrahydrofolate => Tetrahydrofolate. Reaction R00943. No gene is listed for this step.

[Further reactions]
- 1,4-Dihydroxy-2-naphthoyl-CoA => 1,4-Dihydroxy-2-naphthoate. 1,4-Dihydroxy-2-naphthoyl-CoA + H2O <=> 1,4-Dihydroxy-2-naphthoate + CoA (R07262, EC 3.1.2.28). Catalysed by 1,4-dihydroxy-2-naphthoyl-CoA hydrolase: HXW90_09835.
- Demethylmenaquinol => Menaquinol. Demethylmenaquinol + S-Adenosyl-L-methionine <=> Menaquinol + S-Adenosyl-L-homocysteine (R09736, EC 2.1.1.163). Catalysed by demethylmenaquinone methyltransferase / 2-methoxy-6-polyprenyl-1,4-benzoquinol methylase: ubiE.
- Coproporphyrin III => Fe-coproporphyrin III. Fe-coproporphyrin III + 2 H+ <=> Coproporphyrin III + Fe2+ (R11329, EC 4.99.1.9). Catalysed by protoporphyrin/coproporphyrin ferrochelatase: hemH.
- Glycine => 5-Aminolevulinate. Succinyl-CoA + Glycine <=> 5-Aminolevulinate + CoA + CO2 (R00830, EC 2.3.1.37). Catalysed by 5-aminolevulinate synthase: HXW90_27930.
- Sirohydrochlorin => Siroheme. Siroheme + 2 H+ <=> Fe2+ + Sirohydrochlorin (R02864, EC 4.99.1.4). Catalysed by uroporphyrin-III C-methyltransferase / precorrin-2 dehydrogenase / sirohydrochlorin ferrochelatase: cobA.
- D-Glucose 1-phosphate => UDP-glucose. UTP + D-Glucose 1-phosphate <=> Diphosphate + UDP-glucose (R00289, EC 2.7.7.9). Catalysed by UTP--glucose-1-phosphate uridylyltransferase: galU (HXW90_15915).
- UDP-glucose => UDP-glucuronate. UDP-glucose + H2O + 2 NAD+ <=> UDP-glucuronate + 2 NADH + 2 H+ (R00286, EC 1.1.1.22). Catalysed by UDPglucose 6-dehydrogenase: HXW90_15640.
- L-Gulonate => L-Gulono-1,4-lactone. L-Gulono-1,4-lactone + H2O <=> L-Gulonate (R02933, EC 3.1.1.17). Catalysed by gluconolactonase: HXW90_10745.
- 3-Aminopropanal => beta-Alanine. 3-Aminopropanal + NAD+ + H2O <=> beta-Alanine + NADH + H+ (R00904, EC 1.2.1.3). Catalysed by aldehyde dehydrogenase (NAD+): HXW90_10600, HXW90_11560, HXW90_12080.
- 8-Amino-7-(carboxyamino)nonanoate => Dethiobiotin. 8-Amino-7-(carboxyamino)nonanoate + ATP <=> Dethiobiotin + ADP + Orthophosphate (R12934, EC 6.3.3.3). Catalysed by dethiobiotin synthetase: bioD.
- Siroheme => 12,18-Didecarboxysiroheme. Siroheme <=> 12,18-Didecarboxysiroheme + 2 CO2 (R12000, EC 4.1.1.111). Catalysed by siroheme decarboxylase: HXW90_18130, HXW90_18135, HXW90_18140, HXW90_18145.
- Chorismate => 4-Amino-4-deoxychorismate. Chorismate + L-Glutamine <=> 4-Amino-4-deoxychorismate + L-Glutamate (R01716, EC 2.6.1.85). Catalysed by para-aminobenzoate synthetase component I: pabB (HXW90_23690).
- 4-Amino-4-deoxychorismate => 4-Aminobenzoate. 4-Amino-4-deoxychorismate <=> 4-Aminobenzoate + Pyruvate (R05553, EC 4.1.3.38). Catalysed by 4-amino-4-deoxychorismate lyase: pabC (HXW90_24010).
- Phylloquinone => Phylloquinol. Phylloquinone + NADH + H+ <=> Phylloquinol + NAD+ (R03816, EC 1.6.5.2). Catalysed by NAD(P)H dehydrogenase (quinone): HXW90_13780, HXW90_27980; NAD(P)H dehydrogenase (quinone): wrbA (HXW90_18700).
- Heme => Heme O. Heme + H2O + trans,trans-Farnesyl diphosphate <=> Heme O + Diphosphate (R07411, EC 2.5.1.141). Catalysed by heme o synthase: HXW90_00375, HXW90_26160.
- Heme O => Heme A. Heme O + H2O + 2 Acceptor <=> Heme A + 2 Reduced acceptor (R07412, EC 1.17.99.9). Catalysed by heme a synthase: HXW90_00370.
- GTP => 7,8-Dihydroneopterin 3'-triphosphate. GTP + H2O <=> 7,8-Dihydroneopterin 3'-triphosphate + Formate (R00424, EC 3.5.4.16). Catalysed by GTP cyclohydrolase IA: folE; GTP cyclohydrolase IB: HXW90_31130.
- 7,8-Dihydroneopterin 3'-triphosphate => 6-Pyruvoyltetrahydropterin. 7,8-Dihydroneopterin 3'-triphosphate <=> 6-Pyruvoyltetrahydropterin + Triphosphate (R04286, EC 4.2.3.12). Catalysed by 6-pyruvoyltetrahydropterin/6-carboxytetrahydropterin synthase: queD (HXW90_10920).
- 4-Methyl-5-(2-phosphooxyethyl)thiazole + 4-Amino-5-hydroxymethyl-2-methylpyrimidine diphosphate => Thiamin monophosphate. 4-Amino-5-hydroxymethyl-2-methylpyrimidine diphosphate + 4-Methyl-5-(2-phosphooxyethyl)thiazole <=> Diphosphate + Thiamin monophosphate (R03223, EC 2.5.1.3). Catalysed by thiamine-phosphate pyrophosphorylase: HXW90_27635.
- Menaquinone => Menaquinol. Menaquinone + H+ + NADH <=> Menaquinol + NAD+ (R02964, EC 1.6.5.2). Catalysed by NAD(P)H dehydrogenase (quinone): HXW90_13780, HXW90_27980; NAD(P)H dehydrogenase (quinone): wrbA.
- NAD+ => NADP+. ATP + NAD+ <=> ADP + NADP+ (R00104, EC 2.7.1.23). Catalysed by NAD+ kinase: HXW90_13340.
- Dihydrofolate <=> Folate. Dihydrofolate + NAD+ <=> Folate + NADH + H+ (R02235, EC 1.5.1.3). Catalysed by dihydrofolate reductase: HXW90_29650.
- Folate => Tetrahydrofolate. Tetrahydrofolate + 2 NAD+ <=> Folate + 2 NADH + 2 H+ (R00937, EC 1.5.1.3). Catalysed by dihydrofolate reductase: HXW90_29650.
- Tetrahydrofolate <=> THF-L-glutamate. ATP + Tetrahydrofolate + L-Glutamate <=> ADP + Orthophosphate + THF-L-glutamate (R00942, EC 6.3.2.17). Catalysed by dihydrofolate synthase / folylpolyglutamate synthase: folC.
- Folate => Tetrahydrofolate. Tetrahydrofolate + 2 NADP+ <=> Folate + 2 NADPH + 2 H+ (R00940, EC 1.5.1.3). Catalysed by dihydrofolate reductase: HXW90_29650.
- Dihydrofolate <=> Folate. Dihydrofolate + NADP+ <=> Folate + NADPH + H+ (R02236, EC 1.5.1.3). Catalysed by dihydrofolate reductase: HXW90_29650.
- 4-Amino-5-hydroxymethyl-2-methylpyrimidine => 4-Amino-2-methyl-5-(phosphooxymethyl)pyrimidine. ATP + 4-Amino-5-hydroxymethyl-2-methylpyrimidine <=> ADP + 4-Amino-2-methyl-5-(phosphooxymethyl)pyrimidine (R03471, EC 2.7.1.49). Catalysed by hydroxymethylpyrimidine/phosphomethylpyrimidine kinase: HXW90_27630.
- Enzyme N6-(dihydrolipoyl)lysine <=> Enzyme N6-(lipoyl)lysine. Enzyme N6-(dihydrolipoyl)lysine + NAD+ <=> Enzyme N6-(lipoyl)lysine + NADH + H+ (R07618, EC 1.8.1.4). Catalysed by dihydrolipoyl dehydrogenase: lpdA (HXW90_09730), lpdA (HXW90_14305), lpdA (HXW90_19725), lpdA (HXW90_27140).
- Pyridoxal <=> Pyridoxal phosphate. ATP + Pyridoxal <=> ADP + Pyridoxal phosphate (R00174, EC 2.7.1.35). Catalysed by pyridoxine kinase: pdxY (HXW90_31095).
- L-Methionine => S-Adenosyl-L-methionine. Orthophosphate + Diphosphate + S-Adenosyl-L-methionine <=> ATP + L-Methionine + H2O (R00177, EC 2.5.1.6). Catalysed by S-adenosylmethionine synthetase: HXW90_29205.
- Nicotinate => Nicotinate D-ribonucleotide. Nicotinate D-ribonucleotide + Diphosphate + ADP + Orthophosphate <=> Nicotinate + 5-Phospho-alpha-D-ribose 1-diphosphate + ATP + H2O + H+ (R01724, EC 6.3.4.21). Catalysed by nicotinate phosphoribosyltransferase: pncB (HXW90_02710).
- Cob(I)alamin => Cobamide coenzyme. ATP + Cob(I)alamin <=> Triphosphate + Cobamide coenzyme (R01492, EC 2.5.1.17). Catalysed by cob(I)alamin adenosyltransferase: HXW90_25100; cob(I)alamin adenosyltransferase: cobO.
- Pyridoxine <=> Pyridoxine phosphate. ATP + Pyridoxine <=> ADP + Pyridoxine phosphate (R01909, EC 2.7.1.35). Catalysed by pyridoxine kinase: pdxY.
- 3-(4-Hydroxyphenyl)pyruvate => Homogentisate. 3-(4-Hydroxyphenyl)pyruvate + Oxygen <=> Homogentisate + CO2 (R02521, EC 1.13.11.27). Catalysed by 4-hydroxyphenylpyruvate dioxygenase: hppD (HXW90_15845).
- L-Cysteine => [Enzyme]-S-sulfanylcysteine. [Enzyme]-cysteine + L-Cysteine <=> [Enzyme]-S-sulfanylcysteine + L-Alanine (R07460, EC 2.8.1.7). Catalysed by cysteine desulfurase: HXW90_10335, HXW90_25890.
- Reduced FMN => Dimethylbenzimidazole. Reduced FMN + Oxygen <=> Dimethylbenzimidazole + D-Erythrose 4-phosphate + H2O (R09083, EC 1.13.11.79). Catalysed by 5,6-dimethylbenzimidazole synthase: bluB (HXW90_22890).
- 7,8-Dihydrobiopterin => Tetrahydrobiopterin. Tetrahydrobiopterin + NADP+ <=> 7,8-Dihydrobiopterin + NADPH + H+ (R11765, EC 1.5.1.3). Catalysed by dihydrofolate reductase: HXW90_29650.
- THF-polyglutamate <=> THF-polyglutamate. ATP + THF-polyglutamate(n) + L-Glutamate <=> ADP + Orthophosphate + THF-polyglutamate(n+1) (R04241, EC 6.3.2.17). Catalysed by dihydrofolate synthase / folylpolyglutamate synthase: folC.

[Other genes on the map]
- HXW90_17615: SCP2 sterol-binding domain-containing protein [K24843]

[Modules complete in this genome]
- Tetrahydrofolate biosynthesis, GTP => THF (M00126)
- Adenine ribonucleotide biosynthesis, IMP => ADP,ATP (M00049)
- Pyrimidine ribonucleotide biosynthesis, UMP => UDP/UTP,CDP/CTP (M00052)
- NAD biosynthesis, aspartate => quinolinate => NAD (M00115)
- Ubiquinone biosynthesis, prokaryotes, chorismate (+ polyprenyl-PP) => ubiquinol (M00117)
- Glutathione biosynthesis, glutamate => glutathione (M00118)
- Coenzyme A biosynthesis, pantothenate => CoA (M00120)
- Cobalamin biosynthesis, cobyrinate a,c-diamide => cobalamin (M00122)
- Biotin biosynthesis, pimeloyl-ACP/CoA => biotin (M00123)
- Pyridoxal phosphate biosynthesis, erythrose-4P => pyridoxal-P (M00124)
- Lipoic acid biosynthesis, plants and bacteria, octanoyl-ACP => dihydrolipoyl-E2/H (M00881)
- Molybdenum cofactor biosynthesis, GTP => molybdenum cofactor (M00880)
- Ubiquinone biosynthesis, O2-independent, prokaryotes, chorismate (+ polyprenyl-PP) => ubiquinol (M00989)
